Pathway: Biosynthesis of secondary metabolites - Trichogramma pretiosum (part 2 of 2)
KEGG pathway tpre01110
Organism: Trichogramma pretiosum (Eukaryotes > Animals > Insects > Hymenoptera)
Genes are placed on KEGG's reference pathway by orthology. The organism may not use every step.

Further reactions:
  Phosphatidylcholine <=> (9Z,12Z,15Z)-Octadecatrienoic acid. Phosphatidylcholine + H2O <=> 1-Acyl-sn-glycero-3-phosphocholine + (9Z,12Z,15Z)-Octadecatrienoic acid (R07859, EC 3.1.1.4). Catalysed by secretory phospholipase A2: 106650022, GXIVsPLA2 (106656688), 106657722, 106659773; calcium-independent phospholipase A2: iPLA2-VIA (106656972).
  Phosphatidylethanolamine <=> 1,2-Diacyl-sn-glycerol. Phosphatidylethanolamine + H2O <=> 1,2-Diacyl-sn-glycerol + Ethanolamine phosphate (R02052, EC 3.1.4.62). Catalysed by sphingomyelin synthase / ceramide phosphoethanolamine synthase / phosphatidylethanolamine phospholipase C: 106659634; ceramide phosphoethanolamine synthase / phosphatidylethanolamine phospholipase C: SMSr (106651035).
  Phosphatidylethanolamine <=> 1,2-Diacyl-sn-glycerol. CDP-ethanolamine + 1,2-Diacyl-sn-glycerol <=> CMP + Phosphatidylethanolamine (R02057, EC 2.7.8.1). Catalysed by ethanolaminephosphotransferase: 106654895; choline/ethanolamine phosphotransferase: bbc (106653204).
  ADP <=> ATP. ATP + NDP <=> ADP + Nucleoside triphosphate (R00331, EC 2.7.4.6). Catalysed by nucleoside-diphosphate kinase: awd (106652460), nmdyn-D6 (106656614); adenylate/nucleoside-diphosphate kinase: 111694540.
  L-Ornithine <=> L-Glutamate 5-semialdehyde. L-Ornithine + 2-Oxoglutarate <=> L-Glutamate 5-semialdehyde + L-Glutamate (R00667, EC 2.6.1.13). Catalysed by ornithine--oxo-acid transaminase: 106648366.
  L-Glutamate 5-semialdehyde <=> L-Glutamyl 5-phosphate. L-Glutamate 5-semialdehyde + Orthophosphate + NADP+ <=> L-Glutamyl 5-phosphate + NADPH + H+ (R03313, EC 1.2.1.41). Catalysed by delta-1-pyrroline-5-carboxylate synthetase: P5CS.
  L-Ornithine <=> Putrescine. L-Ornithine <=> Putrescine + CO2 (R00670, EC 4.1.1.17). Catalysed by ornithine decarboxylase: 106656263, 106656317.
  S-Adenosylmethioninamine + Putrescine <=> Spermidine. S-Adenosylmethioninamine + Putrescine <=> 5'-Methylthioadenosine + Spermidine (R01920, EC 2.5.1.16). Catalysed by spermidine synthase: SpdS (106652635).
  sn-Glycerol 3-phosphate <=> Glycerone phosphate. sn-Glycerol 3-phosphate + NAD+ <=> Glycerone phosphate + NADH + H+ (R00842, EC 1.1.1.8). Catalysed by glycerol-3-phosphate dehydrogenase (NAD+): 106656536, Gpdh1 (106656537).
  sn-Glycerol 3-phosphate <=> Glycerone phosphate. sn-Glycerol 3-phosphate + FAD <=> Glycerone phosphate + FADH2 (R00848, EC 1.1.5.3). Catalysed by glycerol-3-phosphate dehydrogenase: Gpo1 (106657513).
  sn-Glycerol 3-phosphate <=> 1-Acyl-sn-glycerol 3-phosphate. sn-Glycerol 3-phosphate + Acyl-CoA <=> 1-Acyl-sn-glycerol 3-phosphate + CoA (R00851, EC 2.3.1.15). Catalysed by glycerol-3-phosphate O-acyltransferase 1/2: mino (106649290); glycerol-3-phosphate O-acyltransferase 3/4: Gpat4 (106649872).
  D-Ribulose 5-phosphate <=> D-Xylulose 5-phosphate (R01529, EC 5.1.3.1). Catalysed by ribulose-phosphate 3-epimerase: Rpe (106649873).
  4-Hydroxy-3-polyprenylbenzoate <=> 3,4-Dihydroxy-5-polyprenylbenzoate. 4-Hydroxy-3-polyprenylbenzoate + 2 Reduced [2Fe-2S] ferredoxin + Oxygen + 2 H+ <=> 3,4-Dihydroxy-5-polyprenylbenzoate + 2 Oxidized [2Fe-2S] ferredoxin + H2O (R08770, EC 1.14.15.45). Catalysed by 4-hydroxy-3-polyprenylbenzoate 5-hydroxylase / 2-methoxy-6-polyprenylphenol 4-hydroxylase: Coq6 (106658097).
  3,4-Dihydroxy-5-polyprenylbenzoate <=> 3-Methoxy-4-hydroxy-5-polyprenylbenzoate. 3,4-Dihydroxy-5-polyprenylbenzoate + S-Adenosyl-L-methionine <=> 3-Methoxy-4-hydroxy-5-polyprenylbenzoate + S-Adenosyl-L-homocysteine (R08771, EC 2.1.1.114). Catalysed by polyprenyldihydroxybenzoate methyltransferase / 3-demethylubiquinol 3-O-methyltransferase: Coq3 (106649810).
  3-Methoxy-4-hydroxy-5-polyprenylbenzoate <=> 2-Polyprenyl-6-methoxyphenol. 3-Methoxy-4-hydroxy-5-polyprenylbenzoate <=> 2-Polyprenyl-6-methoxyphenol + CO2 (R08772, EC 4.1.1.130). Catalysed by 4-hydroxy-3-methoxy-5-polyprenylbenzoate decarboxylase: 106649008.
  2-Polyprenyl-6-methoxyphenol <=> 2-Polyprenyl-6-methoxy-1,4-benzoquinone. 2-Polyprenyl-6-methoxyphenol + Oxygen <=> 2-Polyprenyl-6-methoxy-1,4-benzoquinone + H2O (R08773, EC 1.14.13.-). Catalysed by 4-hydroxy-3-polyprenylbenzoate 5-hydroxylase / 2-methoxy-6-polyprenylphenol 4-hydroxylase: Coq6.
  2-Polyprenyl-6-methoxy-1,4-benzoquinone <=> 2-Polyprenyl-3-methyl-6-methoxy-1,4-benzoquinone. 2-Polyprenyl-6-methoxy-1,4-benzoquinone + S-Adenosyl-L-methionine <=> 2-Polyprenyl-3-methyl-6-methoxy-1,4-benzoquinone + S-Adenosyl-L-homocysteine (R08774). Catalysed by 2-methoxy-6-polyprenyl-1,4-benzoquinol methylase: Coq5.
  2-Polyprenyl-3-methyl-6-methoxy-1,4-benzoquinone <=> 2-Polyprenyl-3-methyl-5-hydroxy-6-methoxy-1,4-benzoquinone. 2-Polyprenyl-3-methyl-6-methoxy-1,4-benzoquinone + Reduced acceptor + Oxygen <=> 2-Polyprenyl-3-methyl-5-hydroxy-6-methoxy-1,4-benzoquinone + Acceptor + H2O (R08775, EC 1.14.13.-). Catalysed by 3-demethoxyubiquinol 3-hydroxylase: Coq7.
  2-Polyprenyl-3-methyl-5-hydroxy-6-methoxy-1,4-benzoquinone <=> Ubiquinone. 2-Polyprenyl-3-methyl-5-hydroxy-6-methoxy-1,4-benzoquinone + S-Adenosyl-L-methionine <=> Ubiquinone + S-Adenosyl-L-homocysteine (R08781, EC 2.1.1.64). Catalysed by polyprenyldihydroxybenzoate methyltransferase / 3-demethylubiquinol 3-O-methyltransferase: Coq3.
  2-Polyprenyl-3-methyl-6-methoxy-1,4-benzoquinone <=> 2-Polyprenyl-3-methyl-5-hydroxy-6-methoxy-1,4-benzoquinone. 2-Polyprenyl-3-methyl-6-methoxy-1,4-benzoquinone + NADH + Oxygen <=> 2-Polyprenyl-3-methyl-5-hydroxy-6-methoxy-1,4-benzoquinone + NAD+ + H2O (R13408, EC 1.14.13.253). Catalysed by 3-demethoxyubiquinone 3-hydroxylase (NADH): Coq7.
  D-Fructose 6-phosphate <=> D-Fructose 1,6-bisphosphate. ATP + D-Fructose 6-phosphate <=> ADP + D-Fructose 1,6-bisphosphate (R00756, EC 2.7.1.11). Catalysed by 6-phosphofructokinase 1: Pfk (106653752).
  D-Fructose 1,6-bisphosphate <=> Glycerone phosphate + D-Glyceraldehyde 3-phosphate (R01068, EC 4.1.2.13). Catalysed by fructose-bisphosphate aldolase, class I: Ald1 (106653223).
  D-Glyceraldehyde 3-phosphate <=> Glycerone phosphate (R01015, EC 5.3.1.1). Catalysed by triosephosphate isomerase (TIM): Tpi (106652889).
  D-Glyceraldehyde 3-phosphate <=> 3-Phospho-D-glyceroyl phosphate. D-Glyceraldehyde 3-phosphate + Orthophosphate + NAD+ <=> 3-Phospho-D-glyceroyl phosphate + NADH + H+ (R01061, EC 1.2.1.12). Catalysed by glyceraldehyde 3-phosphate dehydrogenase (phosphorylating): 106654784.
  D-Glyceraldehyde 3-phosphate + D-Fructose 6-phosphate <=> D-Erythrose 4-phosphate + D-Xylulose 5-phosphate. D-Fructose 6-phosphate + D-Glyceraldehyde 3-phosphate <=> D-Erythrose 4-phosphate + D-Xylulose 5-phosphate (R01067, EC 2.2.1.1). Catalysed by transketolase: 106656912.
  D-Glyceraldehyde 3-phosphate + Sedoheptulose 7-phosphate <=> D-Xylulose 5-phosphate + D-Ribose 5-phosphate. Sedoheptulose 7-phosphate + D-Glyceraldehyde 3-phosphate <=> D-Ribose 5-phosphate + D-Xylulose 5-phosphate (R01641, EC 2.2.1.1). Catalysed by transketolase: 106656912.
  D-Ribose 5-phosphate <=> 5-Phospho-alpha-D-ribose 1-diphosphate. ATP + D-Ribose 5-phosphate <=> AMP + 5-Phospho-alpha-D-ribose 1-diphosphate (R01049, EC 2.7.6.1). Catalysed by ribose-phosphate pyrophosphokinase: Prps (106654835).
  D-Ribose 5-phosphate <=> D-Ribulose 5-phosphate (R01056, EC 5.3.1.6). Catalysed by ribose 5-phosphate isomerase A: Rpi (106658698).
  D-Glyceraldehyde 3-phosphate + Sedoheptulose 7-phosphate <=> D-Erythrose 4-phosphate + D-Fructose 6-phosphate. Sedoheptulose 7-phosphate + D-Glyceraldehyde 3-phosphate <=> D-Erythrose 4-phosphate + D-Fructose 6-phosphate (R08575, EC 2.2.1.2). Catalysed by transaldolase: Taldo (106650536).
  D-Fructose 6-phosphate <=> D-Fructose 1,6-bisphosphate. D-Fructose 1,6-bisphosphate + H2O <=> D-Fructose 6-phosphate + Orthophosphate (R00762, EC 3.1.3.11). Catalysed by fructose-1,6-bisphosphatase I: fbp (106654439).
  L-2-Aminoadipate <=> 2-Oxoadipate. L-2-Aminoadipate + 2-Oxoglutarate <=> 2-Oxoadipate + L-Glutamate (R01939, EC 2.6.1.39). Catalysed by kynurenine/2-aminoadipate aminotransferase: 106648676, 106653091.
  2-Oxoadipate <=> Glutaryl-CoA. 2-Oxoadipate + CoA + NAD+ <=> Glutaryl-CoA + CO2 + NADH + H+ (R01933, EC 1.2.1.-). Catalysed by dihydrolipoyl dehydrogenase: 106652612; 2-oxoglutarate dehydrogenase E2 component (dihydrolipoamide succinyltransferase): 106651937; 2-oxoadipate dehydrogenase E1 component: 106655398, 106656887, 106660311.
  Glutaryl-CoA <=> Crotonoyl-CoA. Glutaryl-CoA + Electron-transferring flavoprotein <=> Crotonoyl-CoA + Reduced electron-transferring flavoprotein + CO2 (R02488, EC 1.3.8.6). Catalysed by glutaryl-CoA dehydrogenase: 106658803.
  L-2-Aminoadipate 6-semialdehyde <=> N6-(L-1,3-Dicarboxypropyl)-L-lysine. N6-(L-1,3-Dicarboxypropyl)-L-lysine + NAD+ + H2O <=> L-Glutamate + L-2-Aminoadipate 6-semialdehyde + NADH + H+ (R02313, EC 1.5.1.9). Catalysed by alpha-aminoadipic semialdehyde synthase: LKRSDH (106657970), 111694081.
  N6-(L-1,3-Dicarboxypropyl)-L-lysine <=> L-Lysine. N6-(L-1,3-Dicarboxypropyl)-L-lysine + NADP+ + H2O <=> L-Lysine + 2-Oxoglutarate + NADPH + H+ (R00716, EC 1.5.1.8). Catalysed by alpha-aminoadipic semialdehyde synthase: LKRSDH, 111694081.
  Cephalosporin C <=> (7R)-7-(5-Carboxy-5-oxopentanoyl)aminocephalosporinate. Cephalosporin C + H2O + Oxygen <=> (7R)-7-(5-Carboxy-5-oxopentanoyl)aminocephalosporinate + Ammonia + Hydrogen peroxide (R07400, EC 1.4.3.3). Catalysed by D-amino-acid oxidase: Daao2 (106652265).
  S-Adenosyl-L-methionine <=> S-Adenosylmethioninamine. S-Adenosyl-L-methionine + H+ <=> S-Adenosylmethioninamine + CO2 (R00178, EC 4.1.1.50). Catalysed by S-adenosylmethionine decarboxylase: SamDC (106651893).
  L-Arginine <=> Urea + L-Ornithine. L-Arginine + H2O <=> L-Ornithine + Urea (R00551, EC 3.5.3.1). Catalysed by arginase: arg (106653575).
  Isocitrate <=> 2-Oxoglutarate. Isocitrate + NAD+ <=> 2-Oxoglutarate + CO2 + NADH + H+ (R00709, EC 1.1.1.41). Catalysed by isocitrate dehydrogenase (NAD+): 106648692, Idh3g (106648818), Idh3b (106659097), Idh3a (111694467).
  Isocitrate <=> Oxalosuccinate. Isocitrate + NADP+ <=> Oxalosuccinate + NADPH + H+ (R01899, EC 1.1.1.42). Catalysed by isocitrate dehydrogenase: Idh (106651836).
  Oxalosuccinate <=> 2-Oxoglutarate. Oxalosuccinate <=> 2-Oxoglutarate + CO2 (R00268, EC 1.1.1.42). Catalysed by isocitrate dehydrogenase: Idh.
  (S)-Malate <=> Fumarate. (S)-Malate <=> Fumarate + H2O (R01082, EC 4.2.1.2). Catalysed by fumarate hydratase, class II: 106653614.
  D-Glucose 1-phosphate <=> alpha-D-Glucose 6-phosphate (R00959, EC 5.4.2.2). Catalysed by phosphoglucomutase: Pgm1 (106658747); phosphoglucomutase / phosphopentomutase: Pgm2a (106660371).
  alpha-D-Glucose 6-phosphate <=> beta-D-Glucose 6-phosphate (R02739, EC 5.1.3.15, 5.3.1.9). Catalysed by glucose-6-phosphate 1-epimerase: 106653200; glucose-6-phosphate isomerase: Pgi (106652252).
  beta-D-Glucose 6-phosphate <=> D-Glucono-1,5-lactone 6-phosphate. beta-D-Glucose 6-phosphate + NADP+ <=> D-Glucono-1,5-lactone 6-phosphate + NADPH + H+ (R02736, EC 1.1.1.363, 1.1.1.49). Catalysed by glucose-6-phosphate 1-dehydrogenase: 106655421, Zw (106655801).
  D-Glucono-1,5-lactone 6-phosphate <=> 6-Phospho-D-gluconate. D-Glucono-1,5-lactone 6-phosphate + H2O <=> 6-Phospho-D-gluconate (R02035, EC 3.1.1.31). Catalysed by 6-phosphogluconolactonase: Pgls (106649672).
  6-Phospho-D-gluconate <=> D-Ribulose 5-phosphate. 6-Phospho-D-gluconate + NADP+ <=> D-Ribulose 5-phosphate + CO2 + NADPH + H+ (R01528, EC 1.1.1.44). Catalysed by 6-phosphogluconate dehydrogenase: Pgd (106657942).
  6-Phospho-D-gluconate <=> D-Ribulose 5-phosphate. 6-Phospho-D-gluconate + NAD+ <=> D-Ribulose 5-phosphate + CO2 + NADH + H+ (R10221, EC 1.1.1.343). Catalysed by 6-phosphogluconate dehydrogenase: Pgd.
  beta-D-Glucose 6-phosphate <=> D-Glucono-1,5-lactone 6-phosphate. beta-D-Glucose 6-phosphate + NAD+ <=> D-Glucono-1,5-lactone 6-phosphate + NADH + H+ (R10907, EC 1.1.1.363). Catalysed by glucose-6-phosphate 1-dehydrogenase: 106655421, Zw.
  alpha-D-Glucose 6-phosphate <=> beta-D-Fructose 6-phosphate (R02740, EC 5.3.1.9). Catalysed by glucose-6-phosphate isomerase: Pgi.
  alpha-D-Glucose 6-phosphate <=> D-Fructose 6-phosphate (R13199, EC 5.3.1.9). Catalysed by glucose-6-phosphate isomerase: Pgi.
  D-Glucose 1-phosphate <=> D-Glucose 6-phosphate (R08639, EC 5.4.2.2). Catalysed by phosphoglucomutase: Pgm1.
  D-Glucose 6-phosphate <=> D-Glucose. ATP + D-Glucose <=> ADP + D-Glucose 6-phosphate (R00299, EC 2.7.1.1). Catalysed by hexokinase: Hex-A (106648956).
  D-Glucose <=> D-Glucono-1,5-lactone. D-Glucose + Quinone <=> D-Glucono-1,5-lactone + Hydroquinone (R00305, EC 1.1.5.9). Catalysed by glucose 1-dehydrogenase (FAD, quinone): 106650785, 106653626, 111694438.
  D-Glucono-1,5-lactone <=> D-Gluconic acid. D-Glucono-1,5-lactone + H2O <=> D-Gluconic acid (R01519, EC 3.1.1.17). Catalysed by gluconolactonase: 106650502.
  D-Glucose 6-phosphate <=> D-Fructose 6-phosphate (R00771, EC 5.3.1.9). Catalysed by glucose-6-phosphate isomerase: Pgi.
  D-Glucose 6-phosphate <=> 1D-myo-Inositol 3-phosphate (R07324, EC 5.5.1.4). Catalysed by myo-inositol-1-phosphate synthase: Inos (106659534).
  1D-myo-Inositol 3-phosphate <=> myo-Inositol. 1D-myo-Inositol 3-phosphate + H2O <=> myo-Inositol + Orthophosphate (R01187, EC 3.1.3.25). Catalysed by myo-inositol-1(or 4)-monophosphatase: 106659140.
  Starch <=> D-Glucose 1-phosphate. Starch + Orthophosphate <=> Amylose + D-Glucose 1-phosphate (R02111, EC 2.4.1.1). Catalysed by glycogen phosphorylase: Glyp (106660525); glycogen debranching enzyme: 106659319.
  Starch <=> Maltose + Dextrin. Starch <=> Dextrin + Maltose (R02112, EC 3.2.1.1). Catalysed by alpha-amylase: 106651630, 106651775, 106653379, 106654062.
  Maltodextrin <=> Maltose. Maltodextrin + H2O <=> Maltose (R11262, EC 3.2.1.1). Catalysed by alpha-amylase: 106651630, 106651775, 106653379, 106654062.
  alpha,alpha-Trehalose <=> D-Glucose. alpha,alpha-Trehalose + H2O <=> 2 D-Glucose (R00010, EC 3.2.1.28). Catalysed by alpha,alpha-trehalase: 106652104, 106659025.
  Succinate <=> Succinyl-CoA. GTP + Succinate + CoA <=> GDP + Orthophosphate + Succinyl-CoA (R00432, EC 6.2.1.4). Catalysed by succinyl-CoA synthetase alpha subunit: Scsalpha1 (106650584); succinyl-CoA synthetase beta subunit: ScsbetaG (106648251).
  Succinate <=> Succinyl-CoA. ITP + Succinate + CoA <=> IDP + Orthophosphate + Succinyl-CoA (R00727, EC 6.2.1.4). Catalysed by succinyl-CoA synthetase alpha subunit: Scsalpha1; succinyl-CoA synthetase beta subunit: ScsbetaG.
  Succinate <=> Fumarate. Quinone + Succinate <=> Hydroquinone + Fumarate (R02164, EC 1.3.5.1). Catalysed by succinate dehydrogenase (ubiquinone) flavoprotein subunit: 106649927, SdhA (106650104); succinate dehydrogenase (ubiquinone) iron-sulfur subunit: 106652475; succinate dehydrogenase (ubiquinone) cytochrome b560 subunit: 106655302, 106655331; succinate dehydrogenase (ubiquinone) membrane anchor subunit: SdhD (106652205).
  L-Threonine <=> Glycine. L-Threonine <=> Glycine + Acetaldehyde (R00751, EC 4.1.2.48). Catalysed by threonine aldolase: 106655803, 106656998.
  Fe-coproporphyrin III <=> Coproporphyrin III. Fe-coproporphyrin III + 2 H+ <=> Coproporphyrin III + Fe2+ (R11329, EC 4.99.1.9). Catalysed by protoporphyrin/coproporphyrin ferrochelatase: FeCH.
  Aminofructose 6-phosphate <=> Iminoerythrose 4-phosphate. Aminofructose 6-phosphate + D-Ribose 5-phosphate <=> Iminoerythrose 4-phosphate + Sedoheptulose 7-phosphate (R06590, EC 2.2.1.1). Catalysed by transketolase: 106656912.
  AMP <=> ADP. ATP + AMP <=> 2 ADP (R00127, EC 2.7.4.3). Catalysed by adenylate kinase: Ak1 (106657157), Ak2 (106658191); adenylate kinase: Ak6 (106654396); adenylate/nucleoside-diphosphate kinase: 111694540.
  AMP <=> IMP. AMP + H2O <=> IMP + Ammonia (R00181, EC 3.5.4.6). Catalysed by AMP deaminase: AMPdeam (106660514).
  IMP <=> 1-(5'-Phosphoribosyl)-5-formamido-4-imidazolecarboxamide. IMP + H2O <=> 1-(5'-Phosphoribosyl)-5-formamido-4-imidazolecarboxamide (R01127, EC 3.5.4.10). Catalysed by phosphoribosylaminoimidazolecarboxamide formyltransferase / IMP cyclohydrolase: 106659419.
  IMP <=> Xanthosine 5'-phosphate. IMP + NAD+ + H2O <=> Xanthosine 5'-phosphate + NADH + H+ (R01130, EC 1.1.1.205). Catalysed by IMP dehydrogenase: 106654507, 106657553, ras (106660087).
  Xanthosine 5'-phosphate <=> Xanthosine. Xanthosine 5'-phosphate + H2O <=> Xanthosine + Orthophosphate (R02719, EC 3.1.3.5). Catalysed by 5'-nucleotidase: Nt5b (106657082); 5'-nucleotidase: 106658938.
  Xanthosine <=> Xanthine. Xanthosine + Orthophosphate <=> Xanthine + alpha-D-Ribose 1-phosphate (R02297, EC 2.4.2.1). Catalysed by purine-nucleoside phosphorylase: 106653566.
  AMP <=> ADP. Nucleoside triphosphate + AMP <=> NDP + ADP (R00333, EC 2.7.4.10). Catalysed by nucleoside-triphosphate--adenylate kinase: Ak3 (106654294), 106656322.
  Sulfate <=> Adenylyl sulfate. ATP + Sulfate <=> Diphosphate + Adenylyl sulfate (R00529, EC 2.7.7.4). Catalysed by 3'-phosphoadenosine 5'-phosphosulfate synthase: 106651894.
  L-Asparagine <=> L-Aspartate. ATP + L-Aspartate + L-Glutamine + H2O <=> AMP + Diphosphate + L-Asparagine + L-Glutamate (R00578, EC 6.3.5.4). Catalysed by asparagine synthase (glutamine-hydrolysing): AsnS (106655336).
  N-Acetylornithine <=> L-Ornithine. N-Acetylornithine + H2O <=> Acetate + L-Ornithine (R00669, EC 3.5.1.14). Catalysed by aminoacylase: 106658196.
  (S)-Lactate <=> Pyruvate. (S)-Lactate + NAD+ <=> Pyruvate + NADH + H+ (R00703, EC 1.1.1.27). Catalysed by L-lactate dehydrogenase: 106658351, 106658787.
  Ethanol <=> Acetaldehyde. Ethanol + NADP+ <=> Acetaldehyde + NADPH + H+ (R00746, EC 1.1.1.2). Catalysed by alcohol dehydrogenase (NADP+): 106648890, 106649902, 106652242, 106652249, 106652259, 106652353, 106653845, 106655979, 106658142.
  Ethanol <=> Acetaldehyde. Ethanol + NAD+ <=> Acetaldehyde + NADH + H+ (R00754, EC 1.1.1.1). Catalysed by S-(hydroxymethyl)glutathione dehydrogenase / alcohol dehydrogenase: Fdh (106655696).
  5-Phosphoribosylamine <=> 5-Phospho-alpha-D-ribose 1-diphosphate. 5-Phosphoribosylamine + Diphosphate + L-Glutamate <=> L-Glutamine + 5-Phospho-alpha-D-ribose 1-diphosphate + H2O (R01072, EC 2.4.2.14). Catalysed by amidophosphoribosyltransferase: 106655594.
  L-Leucine <=> 4-Methyl-2-oxopentanoate. L-Leucine + 2-Oxoglutarate <=> 4-Methyl-2-oxopentanoate + L-Glutamate (R01090, EC 2.6.1.42). Catalysed by branched-chain amino acid aminotransferase: Bcat.
  Butanoyl-CoA <=> Crotonoyl-CoA. Butanoyl-CoA + FAD <=> FADH2 + Crotonoyl-CoA (R01175, EC 1.3.3.6, 1.3.8.1, 1.3.8.7). Catalysed by acyl-CoA oxidase: 106650021, 106659111; butyryl-CoA dehydrogenase: Arc42 (106654163); acyl-CoA dehydrogenase: Mcad (106654639); short-chain 2-methylacyl-CoA dehydrogenase: 106657840.
  alpha-D-Glucose <=> beta-D-Glucose (R01602, EC 5.1.3.3). Catalysed by aldose 1-epimerase: 106652589.
  beta-D-Glucose <=> beta-D-Glucose 6-phosphate. ATP + beta-D-Glucose <=> ADP + beta-D-Glucose 6-phosphate (R01600, EC 2.7.1.1). Catalysed by hexokinase: Hex-A.
  beta-D-Glucose <=> beta-D-Glucose 6-phosphate. beta-D-Glucose + ADP <=> beta-D-Glucose 6-phosphate + AMP (R09086, EC 2.7.1.147). Catalysed by ADP-dependent glucokinase: 106651382.
  alpha-D-Glucose <=> alpha-D-Glucose 6-phosphate. ATP + alpha-D-Glucose <=> ADP + alpha-D-Glucose 6-phosphate (R01786, EC 2.7.1.1). Catalysed by hexokinase: Hex-A.
  2-Hexaprenyl-3-methyl-5-hydroxy-6-methoxy-1,4-benzoquinone <=> Ubiquinone-6. 2-Hexaprenyl-3-methyl-5-hydroxy-6-methoxy-1,4-benzoquinone + S-Adenosyl-L-methionine <=> Ubiquinone-6 + S-Adenosyl-L-homocysteine (R02175, EC 2.1.1.64). Catalysed by polyprenyldihydroxybenzoate methyltransferase / 3-demethylubiquinol 3-O-methyltransferase: Coq3.
  Bilirubin <=> Bilirubin beta-diglucuronide. 2 UDP-glucuronate + Bilirubin <=> 2 UDP + Bilirubin beta-diglucuronide (R02389, EC 2.4.1.17). Catalysed by glucuronosyltransferase: 106648145, 106648802, 106650341, 106650423, 106650524, 106652793, 106652794, 106653090, 106653451, 106654508, 106658741, 106658781, 106659403, 106659406, 106659407, 106659842.
  Bilirubin beta-diglucuronide <=> D-Urobilinogen. Bilirubin beta-diglucuronide + 2 H2O + 3 Reduced acceptor <=> D-Urobilinogen + 2 D-Glucuronate + 3 Acceptor (R04979, EC 3.2.1.31). Catalysed by beta-glucuronidase: 106656449, 106656451.
  Bilirubin <=> Biliverdin. Bilirubin + NAD+ <=> Biliverdin + NADH + H+ (R02391, EC 1.3.1.24). Catalysed by biliverdin reductase / flavin reductase: 106653900.
  Bilirubin <=> Biliverdin. Bilirubin + NADP+ <=> Biliverdin + NADPH + H+ (R02393, EC 1.3.1.24). Catalysed by biliverdin reductase / flavin reductase: 106653900.
  Long-chain acyl-CoA <=> Long-chain alcohol. Long-chain acyl-CoA + 2 NADPH + 2 H+ <=> Long-chain alcohol + 2 NADP+ + CoA (R10104, EC 1.2.1.84). Catalysed by alcohol-forming fatty acyl-CoA reductase: 106650316, 106652401, FAR1 (106652479), 106652582, 106652583, 106652584, 106653406, 106655270, 106655329, 106655371, 106655372, 106656967, 106660000, 111694031.
  (S)-3-Hydroxybutanoyl-CoA <=> Crotonoyl-CoA. (S)-3-Hydroxybutanoyl-CoA <=> Crotonoyl-CoA + H2O (R03026, EC 4.2.1.17). Catalysed by enoyl-CoA hydratase: Echs1 (106657884); enoyl-CoA hydratase / long-chain 3-hydroxyacyl-CoA dehydrogenase: Mtpalpha (106653983).
  (S)-2-Methylbutanoyl-CoA <=> 2-Methylbut-2-enoyl-CoA. (S)-2-Methylbutanoyl-CoA + Acceptor <=> 2-Methylbut-2-enoyl-CoA + Reduced acceptor (R03172, EC 1.3.8.1, 1.3.8.5, 1.3.8.7). Catalysed by butyryl-CoA dehydrogenase: Arc42; acyl-CoA dehydrogenase: Mcad; short-chain 2-methylacyl-CoA dehydrogenase: 106657840.
  Links (S)-2-Methylbutanoyl-CoA and CoA. (S)-2-Methylbutanoyl-CoA + Enzyme N6-(dihydrolipoyl)lysine <=> CoA + [Dihydrolipoyllysine-residue (2-methylpropanoyl)transferase] S-(2-methylbutanoyl)dihydrolipoyllysine (R03174, EC 2.3.1.168). Catalysed by 2-oxoisovalerate dehydrogenase E2 component (dihydrolipoyl transacylase): Dbct (106654379).
  (2E,6E)-Farnesol <=> 2-trans,6-trans-Farnesal. (2E,6E)-Farnesol + NADP+ <=> 2-trans,6-trans-Farnesal + NADPH + H+ (R03264, EC 1.1.1.216). Catalysed by NADP+-dependent farnesol dehydrogenase: 106648722, 106648803, 106648876, 106649009, 106651420, 106653107, 106657749, 106657933.
  5-Phosphoribosylamine <=> 5'-Phosphoribosylglycinamide. ATP + 5-Phosphoribosylamine + Glycine <=> ADP + Orthophosphate + 5'-Phosphoribosylglycinamide (R04144, EC 6.3.4.13). Catalysed by phosphoribosylamine--glycine ligase / phosphoribosylglycinamide formyltransferase / phosphoribosylformylglycinamidine cyclo-ligase: Gart (106649860).
  5'-Phosphoribosylglycinamide <=> 5'-Phosphoribosyl-N-formylglycinamide. 10-Formyltetrahydrofolate + 5'-Phosphoribosylglycinamide <=> Tetrahydrofolate + 5'-Phosphoribosyl-N-formylglycinamide (R04325, EC 2.1.2.2). Catalysed by phosphoribosylamine--glycine ligase / phosphoribosylglycinamide formyltransferase / phosphoribosylformylglycinamidine cyclo-ligase: Gart.
  5'-Phosphoribosyl-N-formylglycinamide <=> 2-(Formamido)-N1-(5'-phosphoribosyl)acetamidine. ATP + 5'-Phosphoribosyl-N-formylglycinamide + L-Glutamine + H2O <=> ADP + Orthophosphate + 2-(Formamido)-N1-(5'-phosphoribosyl)acetamidine + L-Glutamate (R04463, EC 6.3.5.3). Catalysed by phosphoribosylformylglycinamidine synthase: Pfas (106653033).
  2-(Formamido)-N1-(5'-phosphoribosyl)acetamidine <=> Aminoimidazole ribotide. ATP + 2-(Formamido)-N1-(5'-phosphoribosyl)acetamidine <=> ADP + Orthophosphate + Aminoimidazole ribotide (R04208, EC 6.3.3.1). Catalysed by phosphoribosylamine--glycine ligase / phosphoribosylglycinamide formyltransferase / phosphoribosylformylglycinamidine cyclo-ligase: Gart.
  1-(5-Phospho-D-ribosyl)-5-amino-4-imidazolecarboxylate <=> Aminoimidazole ribotide. 1-(5-Phospho-D-ribosyl)-5-amino-4-imidazolecarboxylate <=> Aminoimidazole ribotide + CO2 (R04209, EC 4.1.1.21). Catalysed by phosphoribosylaminoimidazole carboxylase / phosphoribosylaminoimidazole-succinocarboxamide synthase: Paics (106655517).
  1-(5-Phospho-D-ribosyl)-5-amino-4-imidazolecarboxylate <=> 1-(5'-Phosphoribosyl)-5-amino-4-(N-succinocarboxamide)-imidazole. ATP + 1-(5-Phospho-D-ribosyl)-5-amino-4-imidazolecarboxylate + L-Aspartate <=> ADP + Orthophosphate + 1-(5'-Phosphoribosyl)-5-amino-4-(N-succinocarboxamide)-imidazole (R04591, EC 6.3.2.6). Catalysed by phosphoribosylaminoimidazole carboxylase / phosphoribosylaminoimidazole-succinocarboxamide synthase: Paics.
  1-(5'-Phosphoribosyl)-5-amino-4-(N-succinocarboxamide)-imidazole <=> 1-(5'-Phosphoribosyl)-5-amino-4-imidazolecarboxamide. 1-(5'-Phosphoribosyl)-5-amino-4-(N-succinocarboxamide)-imidazole <=> Fumarate + 1-(5'-Phosphoribosyl)-5-amino-4-imidazolecarboxamide (R04559, EC 4.3.2.2). Catalysed by adenylosuccinate lyase: Adsl (106659154).
  1-(5'-Phosphoribosyl)-5-amino-4-imidazolecarboxamide <=> 1-(5'-Phosphoribosyl)-5-formamido-4-imidazolecarboxamide. 10-Formyltetrahydrofolate + 1-(5'-Phosphoribosyl)-5-amino-4-imidazolecarboxamide <=> Tetrahydrofolate + 1-(5'-Phosphoribosyl)-5-formamido-4-imidazolecarboxamide (R04560, EC 2.1.2.3). Catalysed by phosphoribosylaminoimidazolecarboxamide formyltransferase / IMP cyclohydrolase: 106659419.
  (2S,3S)-3-Hydroxy-2-methylbutanoyl-CoA <=> 2-Methylacetoacetyl-CoA. (2S,3S)-3-Hydroxy-2-methylbutanoyl-CoA + NAD+ <=> 2-Methylacetoacetyl-CoA + NADH + H+ (R04203, EC 1.1.1.178, 1.1.1.35). Catalysed by 3-hydroxyacyl-CoA dehydrogenase / 3-hydroxy-2-methylbutyryl-CoA dehydrogenase: scu (106653412), 106653557.
  (2S,3S)-3-Hydroxy-2-methylbutanoyl-CoA <=> 2-Methylbut-2-enoyl-CoA. (2S,3S)-3-Hydroxy-2-methylbutanoyl-CoA <=> 2-Methylbut-2-enoyl-CoA + H2O (R04204, EC 4.2.1.17). Catalysed by enoyl-CoA hydratase: Echs1; enoyl-CoA hydratase / long-chain 3-hydroxyacyl-CoA dehydrogenase: Mtpalpha.
  1,7-Dimethylxanthine <=> 1,7-Dimethyluric acid. 1,7-Dimethylxanthine + Oxygen + H2O <=> 1,7-Dimethyluric acid + Hydrogen peroxide (R07977, EC 1.17.3.2). Catalysed by xanthine dehydrogenase/oxidase: 106650835, 106650936, ry (106652196), 106652199, 106652303.
  alpha-D-Glucose <=> alpha-D-Glucose 6-phosphate. alpha-D-Glucose + ADP <=> alpha-D-Glucose 6-phosphate + AMP (R09085, EC 2.7.1.147). Catalysed by ADP-dependent glucokinase: 106651382.
  Very-long-chain (3R)-3-hydroxyacyl-CoA <=> Very-long-chain 3-oxoacyl-CoA. Very-long-chain (3R)-3-hydroxyacyl-CoA + NADP+ <=> Very-long-chain 3-oxoacyl-CoA + NADPH + H+ (R10826, EC 1.1.1.330). Catalysed by 17beta-estradiol 17-dehydrogenase / very-long-chain 3-oxoacyl-CoA reductase: 106657231, 106657293.
  Very-long-chain (3R)-3-hydroxyacyl-CoA <=> Very-long-chain trans-2,3-dehydroacyl-CoA. Very-long-chain (3R)-3-hydroxyacyl-CoA <=> Very-long-chain trans-2,3-dehydroacyl-CoA + H2O (R10827, EC 4.2.1.134). Catalysed by very-long-chain (3R)-3-hydroxyacyl-CoA dehydratase: Hacd1 (106648553).
  Very-long-chain trans-2,3-dehydroacyl-CoA <=> Very-long-chain acyl-CoA. Very-long-chain acyl-CoA + NADP+ <=> Very-long-chain trans-2,3-dehydroacyl-CoA + NADPH + H+ (R10828, EC 1.3.1.93). Catalysed by very-long-chain enoyl-CoA reductase: Sc2 (106647989).
  UDP-glucose <=> D-Glucose 1-phosphate. UTP + D-Glucose 1-phosphate <=> Diphosphate + UDP-glucose (R00289, EC 2.7.7.9). Catalysed by UTP--glucose-1-phosphate uridylyltransferase: UGP (106654440).
  UDP-glucose <=> Amylose. UDP-glucose + Amylose <=> UDP + Amylose (R00292, EC 2.4.1.11). Catalysed by glycogen synthase: GlyS (106657935); glycogenin: Gyg (106654382).
  D-Fructose <=> D-Fructose 6-phosphate. ATP + D-Fructose <=> ADP + D-Fructose 6-phosphate (R00760, EC 2.7.1.1). Catalysed by hexokinase: Hex-A.
  Sucrose <=> D-Fructose. Sucrose + H2O <=> D-Fructose + D-Glucose (R00801, EC 3.2.1.20, 3.2.1.26). Catalysed by alpha-glucosidase: 106651991, 106654426, 106655260, 106656177, 106656786, 106656789, 106656790; beta-fructofuranosidase: 106649969; lysosomal alpha-glucosidase: 106658190.
  UDP-glucose <=> alpha,alpha'-Trehalose 6-phosphate. UDP-glucose + alpha-D-Glucose 6-phosphate <=> UDP + alpha,alpha'-Trehalose 6-phosphate (R02737, EC 2.4.1.15). Catalysed by trehalose 6-phosphate synthase/phosphatase: Tps1 (106648588).
  alpha,alpha'-Trehalose 6-phosphate <=> alpha,alpha-Trehalose. alpha,alpha'-Trehalose 6-phosphate + H2O <=> alpha,alpha-Trehalose + Orthophosphate (R02778, EC 3.1.3.12). Catalysed by trehalose 6-phosphate synthase/phosphatase: Tps1.
  (S)-3-Methyl-2-oxopentanoic acid + Enzyme N6-(lipoyl)lysine <=> [Dihydrolipoyllysine-residue (2-methylpropanoyl)transferase] S-(2-methylbutanoyl)dihydrolipoyllysine + CO2 (R04225, EC 1.2.4.4). Catalysed by 2-oxoisovalerate dehydrogenase E1 component subunit alpha: BckdhA (106649284); 2-oxoisovalerate dehydrogenase E1 component subunit beta: BckdhB (106656094).
  Enzyme N6-(dihydrolipoyl)lysine + NAD+ <=> Enzyme N6-(lipoyl)lysine + NADH + H+ (R07618, EC 1.8.1.4). Catalysed by dihydrolipoyl dehydrogenase: 106652612.

Modules complete in this genome:
  C10-C20 isoprenoid biosynthesis, non-plant eukaryotes (M00367)
  C5 isoprenoid biosynthesis, mevalonate pathway (M00095)
